Cardiolipin Biosynthesis CL(i-14:0/18:2(9Z,11Z)/23:0/i-24:0) (SMP0242298, PW244050)

Organism: Homo sapiens
Category: Metabolite Pathway / Metabolic

Description
Cardiolipin (CL) is an important component of the inner mitochondrial membrane where it constitutes about 20% of the total lipid composition. It is essential for the optimal function of numerous enzymes that are involved in mitochondrial energy metabolism (Wikipedia). Cardiolipin biosynthesis occurs mainly in the mitochondria, but there also exists an alternative synthesis route for CDP-diacylglycerol that takes place in the endoplasmic reticulum. This second route may supplement this pathway. All membrane-localized enzymes are coloured dark green in the image. First, dihydroxyacetone phosphate (or glycerone phosphate) from glycolysis is used by the cytosolic enzyme glycerol-3-phosphate dehydrogenase [NAD(+)] to synthesize sn-glycerol 3-phosphate. Second, the mitochondrial outer membrane enzyme glycerol-3-phosphate acyltransferase esterifies an acyl-group to the sn-1 position of sn-glycerol 3-phosphate to form 1-acyl-sn-glycerol 3-phosphate (lysophosphatidic acid or LPA). Third, the enzyme 1-acyl-sn-glycerol-3-phosphate acyltransferase converts LPA into phosphatidic acid (PA or 1,2-diacyl-sn-glycerol 3-phosphate) by esterifying an acyl-group to the sn-2 position of the glycerol backbone. PA is then transferred to the inner mitochondrial membrane to continue cardiolipin synthesis. Fourth, magnesium-dependent phosphatidate cytidylyltransferase catalyzes the conversion of PA into CDP-diacylglycerol. Fifth, CDP-diacylglycerol--glycerol-3-phosphate 3-phosphatidyltransferase synthesizes phosphatidylglycerophosphate (PGP). Sixth, phosphatidylglycerophosphatase and protein-tyrosine phosphatase dephosphorylates PGP to form phosphatidylglycerol (PG). Last, cardiolipin synthase catalyzes the synthesis of cardiolipin by transferring a phosphatidyl group from a second CDP-diacylglycerol to PG. It requires a divalent metal cation cofactor.

Proteins
Glycerol-3-phosphate dehydrogenase [NAD(+)], cytoplasmic (GPD1, P21695); 1-Acyl-sn-glycerol-3-phosphate acyltransferase epsilon (AGPAT5, Q9NUQ2); Phosphatidate cytidylyltransferase 2 (CDS2, O95674); CDP-diacylglycerol--glycerol-3-phosphate 3-phosphatidyltransferase, mitochondrial (PGS1, Q32NB8); Phosphatidylglycerophosphatase and protein-tyrosine phosphatase 1 (PTPMT1, Q8WUK0); Cardiolipin synthase (CRLS1, Q9UJA2); Glycerol-3-phosphate acyltransferase

Genes in the diagram
GPAM

Metabolites
(9Z,11Z)-Octadecadienoyl-CoA; CDP-DG(i-14:0/18:2(9Z,11Z)); Coenzyme A; Cytidine monophosphate; Cytidine triphosphate; Dihydroxyacetone phosphate; Glycerol 3-phosphate; Hydrogen Ion; Isotetradecanoyl-CoA; LysoPA(i-14:0/0:0); NAD; NADH; PG(16:0/16:0); Phosphate; Pyrophosphate; Water

Reactions among these elements
1. Dihydroxyacetone phosphate + NADH => Glycerol 3-phosphate + NAD; catalyst: Glycerol-3-phosphate dehydrogenase [NAD(+)], cytoplasmic (GPD1)
2. Isotetradecanoyl-CoA + Glycerol 3-phosphate => Coenzyme A + LysoPA(i-14:0/0:0); catalyst: Glycerol-3-phosphate acyltransferase (GPAM)

References
PMID 16678169, PMID 21173190, PMID 22409430, PMID 16460752, PMID 24549054, PMID 7772607, PMID 14702039, PMID 17974005